Rhodopseudomonas_palustris_CGA009 (jacksoncomes/CGA009_PHA_Modeling): Glyoxylate and dicarboxylate metabolism
Organism: Rhodopseudomonas palustris CGA009
15 reactions and 20 genes.

reaction | equation | compartment | EC | gene rule | PMID
Isocitrate glyoxylate-lyase | Isocitrate <-> Glyoxylate + Succinate | cytosol | 4.1.3.1 | RPA4394 | -
GlycolateNAD+ oxidoreductase | Glycolate + NAD <-> Glyoxylate + H + NADH | cytosol | 1.1.1.26 | RPA0422 | -
2-Phosphoglycolate phosphohydrolase | 2-Phosphoglycolate + H2O -> Glycolate + Orthophosphate | cytosol | 3.1.3.18 | RPA1980 | -
(S)-2-Hydroxy-acidoxygen 2-oxidoreductase | Glycolate + Oxygen -> Glyoxylate + H2O2 | cytosol | 1.1.3.15 | RPA1130 and RPA1131 and RPA1132 | -
glycolaldehydeNAD+ oxidoreductase | Glycolaldehyde + H2O + NAD <-> Glycolate + 2 H + NADH | cytosol | 1.2.1.21 | (RPA0461) or (RPA2324) | -
hydrogen-peroxidehydrogen-peroxide oxidoreductase | 2 H2O2 -> 2 H2O + Oxygen | cytosol | 1.11.1.6 | RPA3310 | -
Superoxidesuperoxide oxidoreductase | 2 H + 2 O2. -> H2O2 + Oxygen | cytosol | 1.15.1.1 | (RPA0225) or (RPA1693) | -
(R,R)-Tartrate carboxy-lyase | H + (R,R)-Tartaricacid -> CO2 + D-Glycerate | cytosol | 4.1.1.73 | RPA1742 | -
tartrate dehydrogenase | NAD + (R,R)-Tartaricacid <-> H + NADH + 2-Hydroxy-3-oxosuccinate | cytosol | 1.1.1.93 | RPA1742 | -
meso-Tartaric acidNAD+ oxidoreductase | meso-Tartaricacid + NAD <-> H + NADH + 2-Hydroxy-3-oxosuccinate | cytosol | 1.1.1.93 | RPA1742 | -
5,10-methylenetetrahydrofolateNADP+ oxidoreductase | 5,10-Methylenetetrahydrofolate + NADP <-> 5,10-Methenyltetrahydrofolate + NADPH | cytosol | 1.5.1.5 | RPA0413 | -
5,10-Methenyltetrahydrofolate 5-hydrolase(decyclizing) | H2O + 5,10-Methenyltetrahydrofolate <-> 10-Formyltetrahydrofolate + H | cytosol | 3.5.4.9 | RPA0413 | -
10-Formyltetrahydrofolate amidohydrolase | 10-Formyltetrahydrofolate + H2O -> Formate + H + Tetrahydrofolate | cytosol | 3.5.1.10 | RPA4032 | -
FormateNAD+ oxidoreductase | Formate + NAD -> CO2 + NADH | cytosol | 1.2.1.2 | RPA0732 and RPA0733 and RPA0734 and RPA0735 and RPA0736 | -
Hydroxypyruvate ketol-isomerase | Hydroxypyruvate <-> 2-Hydroxy-3-oxopropanoate + H | cytosol | 5.3.1.22 | RPA1753 | -